AGORA2 Salmonella enterica subsp enterica serovar Newport str CVM 35185: Drug metabolism
Organism: Salmonella enterica subsp enterica serovar Newport str CVM 35185
11 reactions and 2 genes.

1. 5-aminosalicylic acid acetylation (AC5ASAc)
   5-Aminosalicylic Acid (Mesalamine) + Acetyl-CoA → N-Acetyl-5-Aminosalicylic Acid + CoA  (cytosol)
   Genes: 789642.3.4606_48.peg

2. Chloramphenicol Microbiota nitroreduction, periplasmatic (CAP_NRepp)
   Chloramphenicol [periplasm] + H+ [cytosol] + NADPH [cytosol] ⇌ H2O [cytosol] + NADP+ [cytosol] + Nitrosochloramphenicol [periplasm]

3. Cytochrome Cbb3 oxidase (Ubiquinol), periplasmatic (CCOuqpp)
   4 H+ [cytosol] + 0.5 O2 [cytosol] + Ubiquinol-8 [cytosol] → H2O [cytosol] + 4 H+ [periplasm] + Ubiquinone-8 [cytosol]

4. Clonazepam Microbiota nitroreduction, periplasmatic (CZP_NRepp)
   Clonazepam [periplasm] + 3 H+ [cytosol] + 3 NADPH [cytosol] ⇌ 7-Aminoclonazepam [periplasm] + 2 H2O [cytosol] + 3 NADP+ [cytosol]

5. Cytosine Deaminase (5-Fluorocytosine) (FCSND)
   5-Fluorocytosine + H2O + H+ → 5-Fluorouracil + Ammonium  (cytosol)
   Genes: 789642.3.18.peg

6. H+/K+ Gastric/Non-Gastric P-ATPase And ABC ATPase, periplasmatic (HKtpp), EC 3.6.3.10, 3.6.3.12
   ATP [cytosol] + H2O [cytosol] + potassium [periplasm] → ADP [cytosol] + H+ [periplasm] + potassium [cytosol] + phosphate [cytosol]

7. 5-aminosalicylic acid acetylation (ISNZDAc)
   Acetyl-CoA + Isoniazid ⇌ N-Acetylisoniazid + CoA  (cytosol)
   Genes: 789642.3.4606_48.peg

8. Nitrazepam Microbiota nitroreduction, periplasmatic (NZP_NRepp)
   3 H+ [periplasm] + 3 NADPH [cytosol] + Nitrazepam, Benzalin, Neozepam [periplasm] ⇌ 7-Amino Nitrozepam [periplasm] + 2 H2O [periplasm] + 3 NADP+ [cytosol]

9. Selenate reductase (2-demethylmenaquinone), periplasmatic (SELRdmqpp)
   2-Demethylmenaquinol 8 [cytosol] + selenate [periplasm] → 2-Demethylmenaquinone 8 [cytosol] + H2O [periplasm] + selenite [periplasm]

10. Selenate reductase (Menaquinol), periplasmatic (SELRmqpp)
   Menaquinol 8 [cytosol] + selenate [periplasm] → H2O [periplasm] + Menaquinone 8 [cytosol] + selenite [periplasm]

11. NAD(P) transhydrogenase, periplasmatic (THD2pp), EC 1.6.1.1
   2 H+ [periplasm] + NADH [cytosol] + NADP+ [cytosol] → 2 H+ [cytosol] + NAD+ [cytosol] + NADPH [cytosol]